A KEGG organism pathway
Organism: Neogale vison (American mink) (Eukaryotes > Animals > Mammals > Carnivora) (part 4 of 15)
Derived from the reference map by orthology, which does not show that the pathway is active here.

## Reaction sequence 25
(8) 2-Polyprenyl-3-methyl-6-methoxy-1,4-benzoquinone <=> 2-Polyprenyl-3-methyl-5-hydroxy-6-methoxy-1,4-benzoquinone. 2-Polyprenyl-3-methyl-6-methoxy-1,4-benzoquinone + NADH + Oxygen <=> 2-Polyprenyl-3-methyl-5-hydroxy-6-methoxy-1,4-benzoquinone + NAD+ + H2O (R13408, EC 1.14.13.253). Catalysed by 3-demethoxyubiquinone 3-hydroxylase (NADH): COQ7 (122895673).
(9) 2-Polyprenyl-3-methyl-5-hydroxy-6-methoxy-1,4-benzoquinone <=> Ubiquinone. 2-Polyprenyl-3-methyl-5-hydroxy-6-methoxy-1,4-benzoquinone + S-Adenosyl-L-methionine <=> Ubiquinone + S-Adenosyl-L-homocysteine (R08781, EC 2.1.1.64). Catalysed by polyprenyldihydroxybenzoate methyltransferase / 3-demethylubiquinol 3-O-methyltransferase: COQ3.

## Reaction sequence 26
(1) D-Glucose 1-phosphate <=> UDP-glucose. UTP + D-Glucose 1-phosphate <=> Diphosphate + UDP-glucose (R00289, EC 2.7.7.9). Catalysed by UTP--glucose-1-phosphate uridylyltransferase: UGP2 (122916528).
(2) UDP-glucose <=> UDP-glucuronate. Reaction R00286 (UGDH), as in step 1 of reaction sequence 18.
(3) UDP-glucuronate <=> beta-D-Glucuronoside. Reaction R01383 (122890525, 122890535, 122890541, 122902436, 122919217), as in step 2 of reaction sequence 18.
(4) beta-D-Glucuronoside <=> D-Glucuronate. Reaction R01478 (GUSB, KL), as in step 3 of reaction sequence 18.
(5) D-Glucuronate <=> L-Gulonate. Reaction R01481 (AKR1A1), as in step 4 of reaction sequence 18.
(6) L-Gulonate <=> L-Gulono-1,4-lactone. L-Gulono-1,4-lactone + H2O <=> L-Gulonate (R02933, EC 3.1.1.17). Catalysed by gluconolactonase: RGN (122897075).
(7) L-Gulono-1,4-lactone => Ascorbate. L-Gulono-1,4-lactone + Oxygen <=> L-xylo-Hexulonolactone + Hydrogen peroxide (R03184, EC 1.1.3.8). Catalysed by L-gulonolactone oxidase: 122889651. Then: Ascorbate <=> L-xylo-Hexulonolactone (R00647). Non-enzymatic. Alternatively: L-Gulono-1,4-lactone + Oxygen <=> Ascorbate + Hydrogen peroxide (R10053, EC 1.1.3.8). Catalysed by L-gulonolactone oxidase: 122889651.

## Reaction sequence 27
(1) L-Tryptophan <=> L-Formylkynurenine. Reaction R00678 (TDO2, IDO2, IDO1), as in step 1 of reaction sequence 23.
(2) L-Formylkynurenine <=> L-Kynurenine. Reaction R01959 (AFMID), as in step 2 of reaction sequence 23.
(3) L-Kynurenine <=> 3-Hydroxy-L-kynurenine. Reaction R01960 (KMO), as in step 3 of reaction sequence 23.
(4) 3-Hydroxy-L-kynurenine <=> 3-Hydroxyanthranilate. Reaction R02668 (KYNU), as in step 4 of reaction sequence 23.
(5) 3-Hydroxyanthranilate <=> 2-Amino-3-carboxymuconate semialdehyde. Reaction R02665 (HAAO), as in step 5 of reaction sequence 23.
(6) 2-Amino-3-carboxymuconate semialdehyde <=> 2-Aminomuconate semialdehyde. 2-Amino-3-carboxymuconate semialdehyde <=> 2-Aminomuconate semialdehyde + CO2 (R04323, EC 4.1.1.45). Catalysed by aminocarboxymuconate-semialdehyde decarboxylase: ACMSD (122902711).
(7) 2-Aminomuconate semialdehyde <=> 2-Aminomuconate. 2-Aminomuconate semialdehyde + NAD+ + H2O <=> 2-Aminomuconate + H+ + NADH (R03889, EC 1.2.1.32). Catalysed by aminomuconate-semialdehyde dehydrogenase: ALDH8A1 (122906456).

## Reaction sequence 28
(1) Acetyl-CoA <=> Acetoacetyl-CoA. Reaction R00238 (ACAT2, ACAT1, ACAA2, HADHB, ACAA1), as in step 28 of reaction sequence 2.
(2) Acetoacetyl-CoA + Acetyl-CoA <=> (S)-3-Hydroxy-3-methylglutaryl-CoA. (S)-3-Hydroxy-3-methylglutaryl-CoA + CoA <=> Acetyl-CoA + H2O + Acetoacetyl-CoA (R01978, EC 2.3.3.10). Catalysed by hydroxymethylglutaryl-CoA synthase: HMGCS1 (122894496), HMGCS2 (122900395).
(3) (S)-3-Hydroxy-3-methylglutaryl-CoA <=> (R)-Mevalonate. (R)-Mevalonate + CoA + 2 NADP+ <=> (S)-3-Hydroxy-3-methylglutaryl-CoA + 2 NADPH + 2 H+ (R02082, EC 1.1.1.34). Catalysed by hydroxymethylglutaryl-CoA reductase (NADPH): HMGCR (122918489).
(4) (R)-Mevalonate <=> (R)-5-Phosphomevalonate. ATP + (R)-Mevalonate <=> ADP + (R)-5-Phosphomevalonate (R02245, EC 2.7.1.36). Catalysed by mevalonate kinase: MVK (122903321).
(5) (R)-5-Phosphomevalonate <=> (R)-5-Diphosphomevalonate. ATP + (R)-5-Phosphomevalonate <=> ADP + (R)-5-Diphosphomevalonate (R03245, EC 2.7.4.2). Catalysed by phosphomevalonate kinase: PMVK (122918248).
(6) (R)-5-Diphosphomevalonate <=> Isopentenyl diphosphate. ATP + (R)-5-Diphosphomevalonate <=> ADP + Orthophosphate + Isopentenyl diphosphate + CO2 (R01121, EC 4.1.1.33). Catalysed by diphosphomevalonate decarboxylase: MVD (122911144).
(7) Isopentenyl diphosphate <=> Dimethylallyl diphosphate (R01123, EC 5.3.3.2). Catalysed by isopentenyl-diphosphate Delta-isomerase: 122892005.

## Reaction sequence 29
(1) Cholesterol <=> 20alpha-Hydroxycholesterol. Cholesterol + Oxygen + 2 H+ + 2 Reduced adrenal ferredoxin <=> 20alpha-Hydroxycholesterol + H2O + 2 Oxidized adrenal ferredoxin (R01454, EC 1.14.15.6). Catalysed by cholesterol monooxygenase (side-chain-cleaving): 122893386.
(2) 20alpha-Hydroxycholesterol <=> 20alpha,22beta-Dihydroxycholesterol. 20alpha-Hydroxycholesterol + Oxygen + 2 Reduced adrenal ferredoxin + 2 H+ <=> 20alpha,22beta-Dihydroxycholesterol + H2O + 2 Oxidized adrenal ferredoxin (R04854, EC 1.14.15.6). Catalysed by cholesterol monooxygenase (side-chain-cleaving): 122893386.
(3) From the substrate of step 1: Cholesterol <=> 22(R)-Hydroxycholesterol. Cholesterol + Oxygen + 2 Reduced adrenal ferredoxin + 2 H+ <=> 22(R)-Hydroxycholesterol + H2O + 2 Oxidized adrenal ferredoxin (R02723, EC 1.14.15.6). Catalysed by cholesterol monooxygenase (side-chain-cleaving): 122893386.
(4) 22(R)-Hydroxycholesterol <=> 20alpha,22beta-Dihydroxycholesterol. 22(R)-Hydroxycholesterol + Oxygen + 2 Reduced adrenal ferredoxin + 2 H+ <=> 20alpha,22beta-Dihydroxycholesterol + H2O + 2 Oxidized adrenal ferredoxin (R04855, EC 1.14.15.6). Catalysed by cholesterol monooxygenase (side-chain-cleaving): 122893386.
(5) 20alpha,22beta-Dihydroxycholesterol <=> Pregnenolone. 20alpha,22beta-Dihydroxycholesterol + Oxygen + 2 Reduced adrenal ferredoxin + 2 H+ <=> 4-Methylpentanal + Pregnenolone + 2 H2O + 2 Oxidized adrenal ferredoxin (R03933, EC 1.14.15.6). Catalysed by cholesterol monooxygenase (side-chain-cleaving): 122893386.
(6) Pregnenolone <=> Progesterone. Pregnenolone + NAD+ <=> Progesterone + NADH + H+ (R02216, EC 1.1.1.145, 5.3.3.1). Catalysed by 3beta-hydroxy-Delta5-steroid dehydrogenase / steroid Delta-isomerase: 122898812.

## Reaction sequence 30
(1) Pregnenolone <=> 17alpha-Hydroxypregnenolone. Reaction R03783 (122901070), as in step 1 of reaction sequence 24.
(2) 17alpha-Hydroxypregnenolone <=> Dehydroepiandrosterone. 17alpha-Hydroxypregnenolone + [Reduced NADPH---hemoprotein reductase] + Oxygen <=> Dehydroepiandrosterone + Acetate + [Oxidized NADPH---hemoprotein reductase] + H2O (R08517, EC 1.14.14.32). Catalysed by steroid 17alpha-monooxygenase / 17alpha-hydroxyprogesterone deacetylase: 122901070.
(3) Dehydroepiandrosterone <=> Androstenedione. Dehydroepiandrosterone + NAD+ <=> Androstenedione + NADH + H+ (R01837, EC 1.1.1.145, 5.3.3.1). Catalysed by 3beta-hydroxy-Delta5-steroid dehydrogenase / steroid Delta-isomerase: 122898812.
(4) Androstenedione <=> 19-Hydroxyandrost-4-ene-3,17-dione. Androstenedione + [Reduced NADPH---hemoprotein reductase] + Oxygen <=> 19-Hydroxyandrost-4-ene-3,17-dione + [Oxidized NADPH---hemoprotein reductase] + H2O (R01840, EC 1.14.14.14). Catalysed by aromatase: 122893076.
(5) 19-Hydroxyandrost-4-ene-3,17-dione <=> 19-Oxoandrost-4-ene-3,17-dione. 19-Hydroxyandrost-4-ene-3,17-dione + [Reduced NADPH---hemoprotein reductase] + Oxygen <=> 19-Oxoandrost-4-ene-3,17-dione + [Oxidized NADPH---hemoprotein reductase] + 2 H2O (R04759, EC 1.14.14.14). Catalysed by aromatase: 122893076.
(6) 19-Oxoandrost-4-ene-3,17-dione <=> Estrone. 19-Oxoandrost-4-ene-3,17-dione + Oxygen + [Reduced NADPH---hemoprotein reductase] <=> Estrone + Formate + [Oxidized NADPH---hemoprotein reductase] + H2O (R02351, EC 1.14.14.14). Catalysed by aromatase: 122893076.

## Reaction sequence 31
(1) Uracil <=> 5,6-Dihydrouracil. 5,6-Dihydrouracil + NADP+ <=> Uracil + NADPH + H+ (R00978, EC 1.3.1.2). Catalysed by dihydropyrimidine dehydrogenase (NADP+): DPYD (122900225).
(2) 5,6-Dihydrouracil <=> 3-Ureidopropionate. 5,6-Dihydrouracil + H2O <=> 3-Ureidopropionate (R02269, EC 3.5.2.2). Catalysed by dihydropyrimidinase: DPYS (122904375).
(3) 3-Ureidopropionate <=> beta-Alanine. 3-Ureidopropionate + H2O <=> beta-Alanine + CO2 + Ammonia (R00905, EC 3.5.1.6). Catalysed by beta-ureidopropionase: UPB1 (122903223).
(4) New starting compound: Thymine <=> (R)-5,6-Dihydrothymine. (R)-5,6-Dihydrothymine + NADP+ <=> Thymine + NADPH + H+ (R01415, EC 1.3.1.2). Catalysed by dihydropyrimidine dehydrogenase (NADP+): DPYD.
(5) (R)-5,6-Dihydrothymine <=> (R)-3-Ureidoisobutyrate. (R)-5,6-Dihydrothymine + H2O <=> (R)-3-Ureidoisobutyrate (R03055, EC 3.5.2.2). Catalysed by dihydropyrimidinase: DPYS.
(6) (R)-3-Ureidoisobutyrate <=> (R)-3-Amino-2-methylpropanoate. (R)-3-Ureidoisobutyrate + H2O <=> (R)-3-Amino-2-methylpropanoate + CO2 + Ammonia (R04666, EC 3.5.1.6). Catalysed by beta-ureidopropionase: UPB1.

## Reaction sequence 32
(1) [Protein]-L-serine + UDP-N-acetyl-D-galactosamine <=> Tn antigen. UDP-N-acetyl-D-galactosamine + [Protein]-L-serine <=> UDP + Tn antigen (R05907, EC 2.4.1.41). Catalysed by polypeptide N-acetylgalactosaminyltransferase: GALNT7 (122889723), GALNTL6 (122889728), GALNT8 (122891023), 122892382, GALNT6 (122892456), GALNT16 (122893271), GALNT10 (122893684), GALNT17 (122895979), GALNT2 (122900545), GALNT9 (122901987), GALNT13 (122902503), GALNT5 (122902507), GALNT3 (122902551), GALNT1 (122902930), GALNTL5 (122904183), GALNT11 (122905219), GALNT15 (122909000), GALNT18 (122912728), GALNT14 (122915183), GALNT12 (122917417).
(2) Tn antigen <=> Thomsen-Friedenreich antigen. UDP-D-galactose + Tn antigen <=> UDP + Thomsen-Friedenreich antigen (R05908, EC 2.4.1.122). Catalysed by glycoprotein-N-acetylgalactosamine 3-beta-galactosyltransferase: C1GALT1 (122904848); C1GALT1-specific chaperone 1: C1GALT1C1 (122896945), C1GALT1C1L (122916347).
(3) Thomsen-Friedenreich antigen <=> (Gal)1 (GalNAc)1 (GlcNAc)1 (Ser/Thr)1. UDP-N-acetyl-D-glucosamine + Thomsen-Friedenreich antigen <=> UDP + G00025 (R05912, EC 2.4.1.102). Catalysed by beta-1,3-galactosyl-O-glycosyl-glycoprotein beta-1,6-N-acetylglucosaminyltransferase: GCNT1 (122917681); N-acetylglucosaminyltransferase 3, mucin type: GCNT3 (122892990); beta-1,6-N-acetylglucosaminyltransferase 4: GCNT4 (122918502).
(4) From the product of step 1: Tn antigen <=> (GalNAc)1 (GlcNAc)1 (Ser/Thr)1. UDP-N-acetyl-D-glucosamine + Tn antigen <=> UDP + G00028 (R05909, EC 2.4.1.147). Catalysed by acetylgalactosaminyl-O-glycosyl-glycoprotein beta-1,3-N-acetylglucosaminyltransferase: B3GNT6 (122913490).
(5) (GalNAc)1 (GlcNAc)1 (Ser/Thr)1 <=> (GalNAc)1 (GlcNAc)2 (Ser/Thr)1. UDP-N-acetyl-D-glucosamine + G00028 <=> UDP + G00029 (R05915, EC 2.4.1.148). Catalysed by N-acetylglucosaminyltransferase 3, mucin type: GCNT3.
(6) From the product of step 1: Tn antigen <=> (GalNAc)1 (GlcNAc)1 (Ser/Thr)1. UDP-N-acetyl-D-glucosamine + Tn antigen <=> UDP + G00031 (R05910, EC 2.4.1.102). Catalysed by beta-1,3-galactosyl-O-glycosyl-glycoprotein beta-1,6-N-acetylglucosaminyltransferase: GCNT1.

## Reaction sequence 33
(1) L-Tyrosine <=> 3-(4-Hydroxyphenyl)pyruvate. L-Tyrosine + 2-Oxoglutarate <=> 3-(4-Hydroxyphenyl)pyruvate + L-Glutamate (R00734, EC 2.6.1.1, 2.6.1.5). Catalysed by tyrosine aminotransferase: TAT; aspartate aminotransferase, cytoplasmic: GOT1 (122901006); aspartate aminotransferase, mitochondrial: GOT2 (122911387). Alternatively: L-Tyrosine + H2O + Oxygen <=> 3-(4-Hydroxyphenyl)pyruvate + Ammonia + Hydrogen peroxide (R00729, EC 1.4.3.2). Catalysed by L-amino-acid oxidase: 122899845, IL4I1 (122913870).
(2) 3-(4-Hydroxyphenyl)pyruvate <=> Homogentisate. 3-(4-Hydroxyphenyl)pyruvate + Oxygen <=> Homogentisate + CO2 (R02521, EC 1.13.11.27). Catalysed by 4-hydroxyphenylpyruvate dioxygenase: HPD (122903043).
(3) Homogentisate <=> 4-Maleylacetoacetate. Homogentisate + Oxygen <=> 4-Maleylacetoacetate (R02519, EC 1.13.11.5). Catalysed by homogentisate 1,2-dioxygenase: HGD (122908544).
(4) 4-Maleylacetoacetate <=> 4-Fumarylacetoacetate (R03181, EC 5.2.1.2). Catalysed by maleylacetoacetate isomerase: GSTZ1 (122893924).
(5) 4-Fumarylacetoacetate <=> Acetoacetate + Fumarate. Acetoacetate + Fumarate <=> 4-Fumarylacetoacetate + H2O (R01364, EC 3.7.1.2). Catalysed by fumarylacetoacetase: FAH (122893286).

## Reaction sequence 34
(1) GTP <=> Formamidopyrimidine nucleoside triphosphate. GTP + H2O <=> Formamidopyrimidine nucleoside triphosphate (R00428, EC 3.5.4.16). Catalysed by GTP cyclohydrolase IA: GCH1 (122893116).
(2) Formamidopyrimidine nucleoside triphosphate <=> 2,5-Diaminopyrimidine nucleoside triphosphate. Formamidopyrimidine nucleoside triphosphate + H2O <=> 2,5-Diaminopyrimidine nucleoside triphosphate + Formate (R05046, EC 3.5.4.16). Catalysed by GTP cyclohydrolase IA: GCH1.
(3) 2,5-Diaminopyrimidine nucleoside triphosphate <=> 2,5-Diamino-6-(5'-triphosphoryl-3',4'-trihydroxy-2'-oxopentyl)-amino-4-oxopyrimidine (R05048, EC 3.5.4.16). Catalysed by GTP cyclohydrolase IA: GCH1.
(4) 2,5-Diamino-6-(5'-triphosphoryl-3',4'-trihydroxy-2'-oxopentyl)-amino-4-oxopyrimidine <=> 7,8-Dihydroneopterin 3'-triphosphate. 7,8-Dihydroneopterin 3'-triphosphate + H2O <=> 2,5-Diamino-6-(5'-triphosphoryl-3',4'-trihydroxy-2'-oxopentyl)-amino-4-oxopyrimidine (R04639, EC 3.5.4.16). Catalysed by GTP cyclohydrolase IA: GCH1.
(5) 7,8-Dihydroneopterin 3'-triphosphate <=> 6-Pyruvoyltetrahydropterin. 7,8-Dihydroneopterin 3'-triphosphate <=> 6-Pyruvoyltetrahydropterin + Triphosphate (R04286, EC 4.2.3.12). Catalysed by 6-pyruvoyltetrahydropterin/6-carboxytetrahydropterin synthase: 122889286, PTS (122912285).
(6) 6-Pyruvoyltetrahydropterin <=> Tetrahydrobiopterin. Tetrahydrobiopterin + 2 NADP+ <=> 6-Pyruvoyltetrahydropterin + 2 NADPH + 2 H+ (R08208, EC 1.1.1.153). Catalysed by sepiapterin reductase: SPR (122915730).

## Reaction sequence 35
(1) UDP <=> dUDP. Reaction R02018 (RRM1, RRM2B, RRM2), as in step 7 of reaction sequence 17.
(2) dUDP <=> dUTP. Reaction R02331 (122889504, NME3, NME4, 122906567, 122906568, NME6, 122913568, 122913800, NME7, AK9), as in step 8 of reaction sequence 17.
(3) dUTP <=> dUMP. dUTP + H2O <=> dUMP + Diphosphate (R02100, EC 3.6.1.23). Catalysed by dUTP diphosphatase: DUT (122892892).
(4) dUMP <=> dTMP. dUMP + 5,10-Methylenetetrahydrofolate <=> Dihydrofolate + dTMP (R02101, EC 2.1.1.45). Catalysed by thymidylate synthase: 122898868, TYMS (122903000).
(5) dTMP <=> dTDP. ATP + dTMP <=> ADP + dTDP (R02094, EC 2.7.4.9). Catalysed by dTMP kinase: DTYMK (122902485).
(6) dTDP <=> dTTP. ATP + dTDP <=> ADP + dTTP (R02093, EC 2.7.4.6). Catalysed by nucleoside-diphosphate kinase: 122889504, NME3, NME4, 122906567, 122906568, NME6, 122913568, 122913800, NME7; adenylate/nucleoside-diphosphate kinase: AK9.

## Reaction sequence 36
(1) Pregnenolone <=> 17alpha-Hydroxypregnenolone. Reaction R03783 (122901070), as in step 1 of reaction sequence 24.
(2) 17alpha-Hydroxypregnenolone <=> Dehydroepiandrosterone. Reaction R08517 (122901070), as in step 2 of reaction sequence 30.
(3) Dehydroepiandrosterone <=> Androstenedione. Reaction R01837 (122898812), as in step 3 of reaction sequence 30.
(4) Androstenedione <=> Testosterone. Testosterone + NAD+ <=> Androstenedione + NADH + H+ (R01836, EC 1.1.1.239, 1.1.1.51). Catalysed by aldo-keto reductase family 1 member C3: AKR1C4; 17beta-estradiol 17-dehydrogenase / 3alpha(17beta)-hydroxysteroid dehydrogenase (NAD+): HSD17B2 (122911193); 17beta-estradiol 17-dehydrogenase / all-trans-retinol dehydrogenase (NAD+) / 3alpha(17beta)-hydroxysteroid dehydrogenase (NAD+): HSD17B6; 17beta-estradiol 17-dehydrogenase / 3alpha(17beta)-hydroxysteroid dehydrogenase (NAD+) / 3-oxoacyl-[acyl-carrier protein] reductase alpha subunit: HSD17B8 (122911050). Alternatively: Testosterone + NADP+ <=> Androstenedione + NADPH + H+ (R01838, EC 1.1.1.51, 1.1.1.64). Catalysed by aldo-keto reductase family 1 member C3: AKR1C4; testosterone 17beta-dehydrogenase (NADP+): HSD17B3.
(5) Testosterone <=> Dihydrotestosterone. Dihydrotestosterone + NADP+ <=> Testosterone + NADPH + H+ (R02497, EC 1.3.1.22). Catalysed by 3-oxo-5-alpha-steroid 4-dehydrogenase 1: SRD5A1; 3-oxo-5-alpha-steroid 4-dehydrogenase 2: SRD5A2 (122915783); 3-oxo-5-alpha-steroid 4-dehydrogenase 3 / polyprenol reductase: SRD5A3 (122889164).

## Reaction sequence 37
(1) Progesterone <=> 17alpha-Hydroxyprogesterone. Progesterone + [Reduced NADPH---hemoprotein reductase] + Oxygen <=> 17alpha-Hydroxyprogesterone + [Oxidized NADPH---hemoprotein reductase] + H2O (R02211, EC 1.14.14.19). Catalysed by steroid 17alpha-monooxygenase / 17alpha-hydroxyprogesterone deacetylase: 122901070.
(2) 17alpha-Hydroxyprogesterone <=> 11-Deoxycortisol. 17alpha-Hydroxyprogesterone + [Reduced NADPH---hemoprotein reductase] + Oxygen <=> 11-Deoxycortisol + [Oxidized NADPH---hemoprotein reductase] + H2O (R03326, EC 1.14.14.16). Catalysed by steroid 21-monooxygenase: 122911378.
(3) 11-Deoxycortisol <=> Cortisol. 11-Deoxycortisol + 2 Reduced ferredoxin + Oxygen + 2 H+ <=> Cortisol + 2 Oxidized ferredoxin + H2O (R02843, EC 1.14.15.4). Catalysed by steroid 11beta-monooxygenase: 122905498, 122905499.
(4) Cortisol <=> Cortisone. Cortisol + NAD+ <=> Cortisone + NADH + H+ (R02834, EC 1.1.1.-). Catalysed by corticosteroid 11-beta-dehydrogenase isozyme 2: HSD11B2 (122911343). Alternatively: Cortisol + NADP+ <=> Cortisone + NADPH + H+ (R02836, EC 1.1.1.146). Catalysed by corticosteroid 11-beta-dehydrogenase isozyme 1: HSD11B1L (122909839), HSD11B1 (122918722).

## Reaction sequence 38
(1) Ammonia <=> Carbamoyl phosphate. 2 ATP + Ammonia + CO2 + H2O <=> 2 ADP + Orthophosphate + Carbamoyl phosphate (R00149, EC 6.3.4.16). Catalysed by carbamoyl-phosphate synthase (ammonia): CPS1 (122902267).
(2) Carbamoyl phosphate + L-Ornithine <=> L-Citrulline. Carbamoyl phosphate + L-Ornithine <=> Orthophosphate + L-Citrulline (R01398, EC 2.1.3.3). Catalysed by ornithine carbamoyltransferase: OTC (122896833).
(3) L-Citrulline + L-Aspartate <=> N-(L-Arginino)succinate. ATP + L-Citrulline + L-Aspartate <=> AMP + Diphosphate + N-(L-Arginino)succinate (R01954, EC 6.3.4.5). Catalysed by argininosuccinate synthase: ASS1 (122917160).
(4) N-(L-Arginino)succinate <=> L-Arginine + Fumarate. N-(L-Arginino)succinate <=> Fumarate + L-Arginine (R01086, EC 4.3.2.1). Catalysed by argininosuccinate lyase: ASL (122895566).
(5) L-Arginine <=> L-Ornithine + Urea. L-Arginine + H2O <=> L-Ornithine + Urea (R00551, EC 3.5.3.1). Catalysed by arginase: ARG2 (122894129), ARG1 (122899196), 122916352.

## Reaction sequence 39
(1) IMP <=> Xanthosine 5'-phosphate. IMP + NAD+ + H2O <=> Xanthosine 5'-phosphate + NADH + H+ (R01130, EC 1.1.1.205). Catalysed by IMP dehydrogenase: IMPDH1 (122905045), IMPDH2 (122909440).
(2) Xanthosine 5'-phosphate <=> GMP. ATP + Xanthosine 5'-phosphate + Ammonia <=> AMP + Diphosphate + GMP (R01230, EC 6.3.5.2). Catalysed by GMP synthase (glutamine-hydrolysing): GMPS (122908627). Alternatively: ATP + Xanthosine 5'-phosphate + L-Glutamine + H2O <=> AMP + Diphosphate + GMP + L-Glutamate (R01231, EC 6.3.5.2). Catalysed by GMP synthase (glutamine-hydrolysing): GMPS.
(3) GMP <=> GDP. ATP + GMP <=> ADP + GDP (R00332, EC 2.7.4.8). Catalysed by guanylate kinase: GUK1 (122915116).
(4) GDP <=> GTP. ATP + GDP <=> ADP + GTP (R00330, EC 2.7.4.6). Catalysed by nucleoside-diphosphate kinase: 122889504, NME3, NME4, 122906567, 122906568, NME6, 122913568, 122913800, NME7; adenylate/nucleoside-diphosphate kinase: AK9.

## Reaction sequence 40
(1) UMP <=> UDP. ATP + UMP <=> ADP + UDP (R00158, EC 2.7.4.14). Catalysed by UMP-CMP kinase: CMPK1 (122899946); UMP-CMP kinase 2, mitochondrial: CMPK2 (122915341).
(2) UDP <=> UTP. ATP + UDP <=> ADP + UTP (R00156, EC 2.7.4.6). Catalysed by nucleoside-diphosphate kinase: 122889504, NME3, NME4, 122906567, 122906568, NME6, 122913568, 122913800, NME7; adenylate/nucleoside-diphosphate kinase: AK9.
(3) UTP <=> CTP. ATP + UTP + Ammonia <=> ADP + Orthophosphate + CTP (R00571, EC 6.3.4.2). Catalysed by CTP synthase: CTPS2 (122896776), CTPS1 (122899824). Alternatively: ATP + UTP + L-Glutamine + H2O <=> ADP + Orthophosphate + CTP + L-Glutamate (R00573, EC 6.3.4.2). Catalysed by CTP synthase: CTPS2, CTPS1.
(4) CTP <=> CDP. ATP + CDP <=> ADP + CTP (R00570, EC 2.7.4.6). Catalysed by nucleoside-diphosphate kinase: 122889504, NME3, NME4, 122906567, 122906568, NME6, 122913568, 122913800, NME7; adenylate/nucleoside-diphosphate kinase: AK9.

## Reaction sequence 41
(1) Tetrahydrofolate <=> 5,10-Methylenetetrahydrofolate. 5,10-Methylenetetrahydrofolate + Glycine + H2O <=> Tetrahydrofolate + L-Serine (R00945, EC 2.1.2.1). Catalysed by glycine hydroxymethyltransferase: SHMT2 (122891481), SHMT1 (122906871).
(2) 5,10-Methylenetetrahydrofolate <=> 5,10-Methenyltetrahydrofolate. 5,10-Methylenetetrahydrofolate + NADP+ <=> 5,10-Methenyltetrahydrofolate + NADPH (R01220, EC 1.5.1.5). Catalysed by methylenetetrahydrofolate dehydrogenase (NADP+) / methenyltetrahydrofolate cyclohydrolase / formyltetrahydrofolate synthetase: MTHFD1 (122894485). Alternatively: 5,10-Methylenetetrahydrofolate + NAD+ <=> 5,10-Methenyltetrahydrofolate + NADH (R01218, EC 1.5.1.15). Catalysed by methylenetetrahydrofolate dehydrogenase(NAD+) / 5,10-methenyltetrahydrofolate cyclohydrolase: MTHFD2L (122889143), MTHFD2 (122915000).
(3) 5,10-Methenyltetrahydrofolate <=> 10-Formyltetrahydrofolate. 5,10-Methenyltetrahydrofolate + H2O <=> 10-Formyltetrahydrofolate + H+ (R01655, EC 3.5.4.9). Catalysed by methylenetetrahydrofolate dehydrogenase (NADP+) / methenyltetrahydrofolate cyclohydrolase / formyltetrahydrofolate synthetase: MTHFD1; methylenetetrahydrofolate dehydrogenase(NAD+) / 5,10-methenyltetrahydrofolate cyclohydrolase: MTHFD2L, MTHFD2.
(4) 10-Formyltetrahydrofolate <=> Tetrahydrofolate. Tetrahydrofolate + Formate + ATP <=> ADP + Orthophosphate + 10-Formyltetrahydrofolate (R00943, EC 6.3.4.3). Catalysed by methylenetetrahydrofolate dehydrogenase (NADP+) / methenyltetrahydrofolate cyclohydrolase / formyltetrahydrofolate synthetase: MTHFD1; monofunctional C1-tetrahydrofolate synthase, mitochondrial: MTHFD1L (122903311).

## Reaction sequence 42
(1) L-Tyrosine <=> 3,4-Dihydroxy-L-phenylalanine. L-Tyrosine + Oxygen <=> 3,4-Dihydroxy-L-phenylalanine + H2O (R00731, EC 1.14.18.1). Catalysed by tyrosinase: TYR (122912503). Alternatively: Tetrahydrobiopterin + L-Tyrosine + Oxygen <=> 3,4-Dihydroxy-L-phenylalanine + Dihydrobiopterin + H2O (R01815, EC 1.14.16.2). Catalysed by tyrosine 3-monooxygenase: TH (122914591).
(2) 3,4-Dihydroxy-L-phenylalanine <=> Dopamine. 3,4-Dihydroxy-L-phenylalanine <=> Dopamine + CO2 (R02080, EC 4.1.1.28). Catalysed by aromatic-L-amino-acid/L-tryptophan decarboxylase: DDC (122904652).
(3) Dopamine <=> L-Noradrenaline. Dopamine + 2 Ascorbate + Oxygen <=> L-Noradrenaline + 2 Monodehydroascorbate + H2O (R02535, EC 1.14.17.1). Catalysed by dopamine beta-monooxygenase: DBH (122916823).
(4) L-Noradrenaline <=> L-Adrenaline. S-Adenosyl-L-methionine + L-Noradrenaline <=> S-Adenosyl-L-homocysteine + L-Adrenaline (R02533, EC 2.1.1.28). Catalysed by phenylethanolamine N-methyltransferase: PNMT (122907627).

## Reaction sequence 43
(1) Pantothenate <=> D-4'-Phosphopantothenate. ATP + Pantothenate <=> ADP + D-4'-Phosphopantothenate (R03018, EC 2.7.1.33). Catalysed by type II pantothenate kinase: PANK3 (122893023), PANK1 (122900911).
(2) D-4'-Phosphopantothenate <=> (R)-4'-Phosphopantothenoyl-L-cysteine. ATP + D-4'-Phosphopantothenate + L-Cysteine <=> AMP + Diphosphate + (R)-4'-Phosphopantothenoyl-L-cysteine (R04230, EC 6.3.2.51). Catalysed by phosphopantothenate---cysteine ligase (ATP): PPCS (122899836).
(3) (R)-4'-Phosphopantothenoyl-L-cysteine <=> Pantetheine 4'-phosphate. (R)-4'-Phosphopantothenoyl-L-cysteine <=> Pantetheine 4'-phosphate + CO2 (R03269, EC 4.1.1.36). Catalysed by phosphopantothenoylcysteine decarboxylase: PPCDC (122894191).
(4) Pantetheine 4'-phosphate <=> Dephospho-CoA. ATP + Pantetheine 4'-phosphate <=> Diphosphate + Dephospho-CoA (R03035, EC 2.7.7.3). Catalysed by phosphopantetheine adenylyltransferase / dephospho-CoA kinase: COASY (122906188).
(5) Dephospho-CoA <=> CoA. ATP + Dephospho-CoA <=> ADP + CoA (R00130, EC 2.7.1.24). Catalysed by phosphopantetheine adenylyltransferase / dephospho-CoA kinase: COASY.

## Reaction sequence 44
(1) Palmitoyl-CoA <=> 3-Dehydrosphinganine. Palmitoyl-CoA + L-Serine <=> 3-Dehydrosphinganine + CoA + CO2 (R01281, EC 2.3.1.50). Catalysed by serine palmitoyltransferase: SPTLC2 (122893976), 122905386, SPTLC3 (122916267), SPTLC1 (122917808).
(2) 3-Dehydrosphinganine <=> Sphinganine. Sphinganine + NADP+ <=> 3-Dehydrosphinganine + NADPH + H+ (R02978, EC 1.1.1.102). Catalysed by 3-dehydrosphinganine reductase: KDSR (122902832).
(3) Sphinganine <=> Dihydroceramide. Acyl-CoA + Sphinganine <=> CoA + Dihydroceramide (R06517, EC 2.3.1.291, 2.3.1.297, 2.3.1.298, 2.3.1.299). Catalysed by sphingoid base N-stearoyltransferase: CERS1 (122909567); sphingoid base N-palmitoyltransferase: CERS5 (122891487), CERS6 (122902562); very-long-chain ceramide synthase: CERS2 (122900484), CERS4 (122909799); very-long-chain ceramide synthase / ultra-long-chain ceramide synthase: CERS3 (122893869).
(4) Dihydroceramide <=> N-Acylsphingosine. Dihydroceramide + 2 Ferrocytochrome b5 + Oxygen + 2 H+ <=> N-Acylsphingosine + 2 Ferricytochrome b5 + 2 H2O (R06519, EC 1.14.19.17). Catalysed by sphingolipid 4-desaturase/C4-monooxygenase: DEGS2 (122892985), DEGS1 (122918701).
(5) N-Acylsphingosine <=> Sphingosine. N-Acylsphingosine + H2O <=> Fatty acid + Sphingosine (R01494, EC 3.5.1.23). Catalysed by alkaline ceramidase: ACER1 (122909827), ACER2 (122917572); acid ceramidase: ASAH1 (122889922); neutral ceramidase: ASAH2 (122900676).

## Reaction sequence 45
(1) (Glc)3 (GlcNAc)2 (Man)9 (Asn)1 <=> (Glc)2 (GlcNAc)2 (Man)9 (Asn)1. H2O + G00009 <=> beta-D-Glucose + G00171 (R05979, EC 3.2.1.106). Catalysed by mannosyl-oligosaccharide glucosidase: MOGS (122915012).
(2) (Glc)2 (GlcNAc)2 (Man)9 (Asn)1 <=> (Glc)1 (GlcNAc)2 (Man)9 (Asn)1. H2O + G00171 <=> D-Glucose + G00010 (R05980, EC 3.2.1.207). Catalysed by mannosyl-oligosaccharide alpha-1,3-glucosidase: GANAB (122913008).
(3) (Glc)1 (GlcNAc)2 (Man)9 (Asn)1 <=> (GlcNAc)2 (Man)9 (Asn)1. H2O + G00010 <=> D-Glucose + G00011 (R05981, EC 3.2.1.207). Catalysed by mannosyl-oligosaccharide alpha-1,3-glucosidase: GANAB.
(4) (GlcNAc)2 (Man)9 (Asn)1 <=> (GlcNAc)2 (Man)8 (Asn)1. H2O + G00011 <=> D-Mannose + G10694 (R06722, EC 3.2.1.209). Catalysed by endoplasmic reticulum Man9GlcNAc2 1,2-alpha-mannosidase: 122917070, 122917072.
(5) (GlcNAc)2 (Man)8 (Asn)1 <=> (GlcNAc)2 (Man)5 (Asn)1. G10694 + 3 H2O <=> G00012 + 3 D-Mannose (R12479, EC 3.2.1.113). Catalysed by mannosyl-oligosaccharide alpha-1,2-mannosidase: MAN1C1 (122899594), MAN1A2 (122900381), MAN1A1 (122907099).

## Reaction sequence 46 (genes listed for only part of it)
(1) Keratan sulfate <=> (Gal)2 (GlcNAc)2 (S)3. Reaction R07805. No gene is listed for this step.
(2) (Gal)2 (GlcNAc)2 (S)3 <=> (Gal)2 (GlcNAc)2 (S)2. G01945 + H2O <=> G01977 + Sulfate (R07806, EC 3.1.6.4). Catalysed by N-acetylgalactosamine-6-sulfatase: GALNS (122911134).
(3) (Gal)2 (GlcNAc)2 (S)2 <=> (Gal)1 (GlcNAc)2 (S)2. G01977 + H2O <=> G13073 + D-Galactose (R07807, EC 3.2.1.23). Catalysed by beta-galactosidase: GLB1 (122909099).
(4) (Gal)1 (GlcNAc)2 (S)2 <=> (Gal)1 (GlcNAc)2 (S)1. G13073 + H2O <=> G13074 + Sulfate (R07808, EC 3.1.6.14). Catalysed by N-acetylglucosamine-6-sulfatase: GNS.

This pathway is Metabolic pathways - Neogale vison (American mink).
KEGG pathway nvs01100
